L-isoleucine biosynthesis V in an organism or community that the file does not name
Subsystem of LF82 (PaulineGHG/aucomana), a genome-scale metabolic model of an organism or community that the file does not name. It holds 3 reactions and 3 genes.

- L-isoleucine + 2-oxoglutarate ⇌ (3S)-3-methyl-2-oxopentanoate + L-glutamate in the cytosol. Branched-chain-amino-acid aminotransferase, encoded by LF82_1105.
- (3S)-3-methyl-2-oxopentanoate + CoA + 2 an oxidized ferredoxin [iron-sulfur] cluster ⇌ (2S)-2-methylbutanoyl-CoA + CO2 + 2 a reduced ferredoxin [iron-sulfur] cluster + H+ in the cytosol. RXN-19503, encoded by LF82_1456.
- ATP + 2-methylbutanoate + CoA → diphosphate + AMP + (2S)-2-methylbutanoyl-CoA in the cytosol. acetyl-coenzyme A synthetase, encoded by LF82_0030.

Genes: LF82_1105, LF82_0030, LF82_1456